Cardiolipin Biosynthesis CL(a-13:0/i-24:0/i-17:0/i-13:0) (SMP0049004, PW049912)

Organism: Homo sapiens
Category: Disease

Summary:
Cardiolipin (CL) is an important component of the inner mitochondrial membrane where it constitutes about 20% of the total lipid composition. It is essential for the optimal function of numerous enzymes that are involved in mitochondrial energy metabolism. (Wikipedia) Cardiolipin biosynthesis occurs mainly in the mitochondria, but there also exists an alternative synthesis route for CDP-diacylglycerol that takes place in the endoplasmic reticulum. This second route may supplement this pathway. All membrane-localized enzymes are coloured dark green in the image. First, dihydroxyacetone phosphate (or glycerone phosphate) from glycolysis is used by the cytosolic enzyme glycerol-3-phosphate dehydrogenase [NAD(+)] to synthesize sn-glycerol 3-phosphate. Second, the mitochondrial outer membrane enzyme glycerol-3-phosphate acyltransferase esterifies an acyl-group to the sn-1 position of sn-glycerol 3-phosphate to form 1-acyl-sn-glycerol 3-phosphate (lysophosphatidic acid or LPA). Third, the enzyme 1-acyl-sn-glycerol-3-phosphate acyltransferase converts LPA into phosphatidic acid (PA or 1,2-diacyl-sn-glycerol 3-phosphate) by esterifying an acyl-group to the sn-2 position of the glycerol backbone. PA is then transferred to the inner mitochondrial membrane to continue cardiolipin synthesis. Fourth, magnesium-dependent phosphatidate cytidylyltransferase catalyzes the conversion of PA into CDP-diacylglycerol. Fifth, CDP-diacylglycerol--glycerol-3-phosphate 3-phosphatidyltransferase synthesizes phosphatidylglycerophosphate (PGP). Sixth, phosphatidylglycerophosphatase and protein-tyrosine phosphatase dephosphorylates PGP to form phosphatidylglycerol (PG). Last, cardiolipin synthase catalyzes the synthesis of cardiolipin by transferring a phosphatidyl group from a second CDP-diacylglycerol to PG. It requires a divalent metal cation cofactor. Newly synthesized cardiolipins undergo remodeling, a process carried out by the enzyme tafazzin. A mutated tafazzin gene disrupts this post-synthetic remodeling and causes Barth syndrome (BTHS), an X-linked human disease (PMID: 16973164). BTHS patients seem to lack acyl specificity and consequently, many potential cardiolipin species can exist (PMID: 16226238).

Proteins:
Phosphatidate cytidylyltransferase 2 (CDS2, O95674); Cardiolipin synthase (CRLS1, Q9UJA2); CDP-diacylglycerol--glycerol-3-phosphate 3-phosphatidyltransferase, mitochondrial (PGS1, Q32NB8); Glycerol-3-phosphate acyltransferase 1, mitochondrial (GPAM, Q9HCL2); Glycerol-3-phosphate dehydrogenase [NAD(+)], cytoplasmic (GPD1, P21695); Phosphatidylglycerophosphatase and protein-tyrosine phosphatase 1 (PTPMT1, Q8WUK0); 1-acyl-sn-glycerol-3-phosphate acyltransferase epsilon (AGPAT5, Q9NUQ2)

Metabolites:
Anteisotridecanoyl-CoA; CDP-DG(a-13:0/i-24:0); CDP-DG(i-17:0/i-13:0); CL(a-13:0/i-24:0/i-17:0/i-13:0); Coenzyme A; Cytidine monophosphate; Cytidine triphosphate; Dihydroxyacetone phosphate; Glycerol 3-phosphate; Hydrogen Ion; Isotetracosanoyl-CoA; LPA(a-13:0/0:0); NAD; NADH; PA(a-13:0/i-24:0); PG(a-13:0/i-24:0); PGP(a-13:0/i-24:0); Phosphate; Pyrophosphate; Water

Reactions and transport:
1. NADH + Dihydroxyacetone phosphate + Hydrogen Ion => NAD + Glycerol 3-phosphate; catalysed by Glycerol-3-phosphate dehydrogenase [NAD(+)], cytoplasmic (GPD1)
2. Anteisotridecanoyl-CoA + Glycerol 3-phosphate => Coenzyme A + LPA(a-13:0/0:0); catalysed by Glycerol-3-phosphate acyltransferase 1, mitochondrial (GPAM)
3. Isotetracosanoyl-CoA + LPA(a-13:0/0:0) => Coenzyme A + PA(a-13:0/i-24:0); catalysed by 1-acyl-sn-glycerol-3-phosphate acyltransferase epsilon (AGPAT5)
4. PA(a-13:0/i-24:0) + Cytidine triphosphate => CDP-DG(a-13:0/i-24:0) + Pyrophosphate; catalysed by Phosphatidate cytidylyltransferase 2 (CDS2); EC 2.7.7.41
5. CDP-DG(a-13:0/i-24:0) + Glycerol 3-phosphate => Cytidine monophosphate + PGP(a-13:0/i-24:0); catalysed by CDP-diacylglycerol--glycerol-3-phosphate 3-phosphatidyltransferase, mitochondrial (PGS1); EC 2.7.8.5
6. Water + PGP(a-13:0/i-24:0) => PG(a-13:0/i-24:0) + Phosphate; catalysed by Phosphatidylglycerophosphatase and protein-tyrosine phosphatase 1 (PTPMT1)
7. PG(a-13:0/i-24:0) + CDP-DG(i-17:0/i-13:0) => Cytidine monophosphate + CL(a-13:0/i-24:0/i-17:0/i-13:0); catalysed by Cardiolipin synthase (CRLS1)

Linked pathways:
Glycolysis via Dihydroxyacetone phosphate

References:
PMID 16678169, PMID 21173190, PMID 22409430, PMID 18238778, PMID 16460752, PMID 24549054, PMID 7772607, PMID 14702039, PMID 17974005